Cardiolipin Biosynthesis CL(14:0/14:0/18:4(6Z,9Z,12Z,15Z)/22:5(4Z,7Z,10Z,13Z,16Z)) (SMP0273381)

Organism: Mus musculus
Category: Metabolite Pathway / Metabolic

Description:
Cardiolipin (CL) is an important component of the inner mitochondrial membrane where it constitutes about 20% of the total lipid composition. It is essential for the optimal function of numerous enzymes that are involved in mitochondrial energy metabolism (Wikipedia). Cardiolipin biosynthesis occurs mainly in the mitochondria, but there also exists an alternative synthesis route for CDP-diacylglycerol that takes place in the endoplasmic reticulum. This second route may supplement this pathway. All membrane-localized enzymes are coloured dark green in the image. First, dihydroxyacetone phosphate (or glycerone phosphate) from glycolysis is used by the cytosolic enzyme glycerol-3-phosphate dehydrogenase [NAD(+)] to synthesize sn-glycerol 3-phosphate. Second, the mitochondrial outer membrane enzyme glycerol-3-phosphate acyltransferase esterifies an acyl-group to the sn-1 position of sn-glycerol 3-phosphate to form 1-acyl-sn-glycerol 3-phosphate (lysophosphatidic acid or LPA). Third, the enzyme 1-acyl-sn-glycerol-3-phosphate acyltransferase converts LPA into phosphatidic acid (PA or 1,2-diacyl-sn-glycerol 3-phosphate) by esterifying an acyl-group to the sn-2 position of the glycerol backbone. PA is then transferred to the inner mitochondrial membrane to continue cardiolipin synthesis. Fourth, magnesium-dependent phosphatidate cytidylyltransferase catalyzes the conversion of PA into CDP-diacylglycerol. Fifth, CDP-diacylglycerol--glycerol-3-phosphate 3-phosphatidyltransferase synthesizes phosphatidylglycerophosphate (PGP). Sixth, phosphatidylglycerophosphatase and protein-tyrosine phosphatase dephosphorylates PGP to form phosphatidylglycerol (PG). Last, cardiolipin synthase catalyzes the synthesis of cardiolipin by transferring a phosphatidyl group from a second CDP-diacylglycerol to PG. It requires a divalent metal cation cofactor.

References:
PMID 3027100, PMID 3755721, PMID 3015943, PMID 1721057, PMID 16682971, PMID 16141072